A KEGG organism pathway
Organism: Phocoenobacter atlanticus (Prokaryotes > Bacteria > other Gammaproteobacteria > Phocoenobacter)
The steps and any description are KEGG's general ones. This genome's genes are matched to them by orthology.

Reaction sequence 1
(1) ADP => dADP. dADP + Thioredoxin disulfide + H2O <=> Thioredoxin + ADP (R02017, EC 1.17.4.1). Catalysed by ribonucleoside-diphosphate reductase alpha chain: KGI96_03055, nrdA (KGI96_04380); ribonucleoside-diphosphate reductase beta chain: nrdB (KGI96_01195), KGI96_03050.
(2) dADP <=> dATP. ATP + dADP <=> ADP + dATP (R01137, EC 2.7.4.6). Catalysed by nucleoside-diphosphate kinase: ndk (KGI96_04840).
(3) New starting compound: GDP => dGDP. dGDP + Thioredoxin disulfide + H2O <=> GDP + Thioredoxin (R02019, EC 1.17.4.1). Catalysed by ribonucleoside-diphosphate reductase alpha chain: KGI96_03055, nrdA; ribonucleoside-diphosphate reductase beta chain: nrdB, KGI96_03050.
(4) dGDP <=> dGTP. ATP + dGDP <=> ADP + dGTP (R01857, EC 2.7.4.6). Catalysed by nucleoside-diphosphate kinase: ndk.
(5) New starting compound: CDP => dCDP. dCDP + Thioredoxin disulfide + H2O <=> Thioredoxin + CDP (R02024, EC 1.17.4.1). Catalysed by ribonucleoside-diphosphate reductase alpha chain: KGI96_03055, nrdA; ribonucleoside-diphosphate reductase beta chain: nrdB, KGI96_03050.
(6) dCDP <=> dCTP. ATP + dCDP <=> ADP + dCTP (R02326, EC 2.7.4.6). Catalysed by nucleoside-diphosphate kinase: ndk.
(7) New starting compound: UDP <=> dUDP. dUDP + Thioredoxin disulfide + H2O <=> Thioredoxin + UDP (R02018, EC 1.17.4.1). Catalysed by ribonucleoside-diphosphate reductase alpha chain: KGI96_03055, nrdA; ribonucleoside-diphosphate reductase beta chain: nrdB, KGI96_03050.
(8) dUDP <=> dUTP. ATP + dUDP <=> ADP + dUTP (R02331, EC 2.7.4.6). Catalysed by nucleoside-diphosphate kinase: ndk.

Reaction sequence 2
(1) UDP <=> dUDP. Reaction R02018 (KGI96_03055, nrdA, nrdB, KGI96_03050), as in step 7 of reaction sequence 1.
(2) dUDP <=> dUTP. Reaction R02331 (ndk), as in step 8 of reaction sequence 1.
(3) dUTP => dUMP. dUTP + H2O <=> dUMP + Diphosphate (R02100, EC 3.6.1.23). Catalysed by dUTP diphosphatase: dut (KGI96_10040).
(4) dUMP => dTMP. dUMP + 5,10-Methylenetetrahydrofolate <=> Dihydrofolate + dTMP (R02101, EC 2.1.1.45). Catalysed by thymidylate synthase: KGI96_07595.
(5) dTMP => dTDP. ATP + dTMP <=> ADP + dTDP (R02094, EC 2.7.4.9). Catalysed by dTMP kinase: KGI96_10840.
(6) dTDP <=> dTTP. ATP + dTDP <=> ADP + dTTP (R02093, EC 2.7.4.6). Catalysed by nucleoside-diphosphate kinase: ndk.

Reaction sequence 3
(1) IMP => Xanthosine 5'-phosphate. IMP + NAD+ + H2O <=> Xanthosine 5'-phosphate + NADH + H+ (R01130, EC 1.1.1.205). Catalysed by IMP dehydrogenase: guaB (KGI96_02330).
(2) Xanthosine 5'-phosphate => GMP. ATP + Xanthosine 5'-phosphate + Ammonia <=> AMP + Diphosphate + GMP (R01230, EC 6.3.5.2). Catalysed by GMP synthase (glutamine-hydrolysing): guaA (KGI96_02300). Alternatively: ATP + Xanthosine 5'-phosphate + L-Glutamine + H2O <=> AMP + Diphosphate + GMP + L-Glutamate (R01231, EC 6.3.5.2). Catalysed by GMP synthase (glutamine-hydrolysing): guaA.
(3) GMP <=> GDP. ATP + GMP <=> ADP + GDP (R00332, EC 2.7.4.8). Catalysed by guanylate kinase: gmk (KGI96_03880).
(4) GDP <=> GTP. ATP + GDP <=> ADP + GTP (R00330, EC 2.7.4.6). Catalysed by nucleoside-diphosphate kinase: ndk.

Reaction sequence 4
(1) UMP <=> UDP. ATP + UMP <=> ADP + UDP (R00158, EC 2.7.4.22). Catalysed by uridylate kinase: pyrH (KGI96_02380).
(2) UDP <=> UTP. ATP + UDP <=> ADP + UTP (R00156, EC 2.7.4.6). Catalysed by nucleoside-diphosphate kinase: ndk.
(3) UTP => CTP. ATP + UTP + Ammonia <=> ADP + Orthophosphate + CTP (R00571, EC 6.3.4.2). Catalysed by CTP synthase: pyrG (KGI96_05710). Alternatively: ATP + UTP + L-Glutamine + H2O <=> ADP + Orthophosphate + CTP + L-Glutamate (R00573, EC 6.3.4.2). Catalysed by CTP synthase: pyrG.
(4) CTP <=> CDP. ATP + CDP <=> ADP + CTP (R00570, EC 2.7.4.6). Catalysed by nucleoside-diphosphate kinase: ndk.

Reaction sequence 5
(1) IMP => N6-(1,2-Dicarboxyethyl)-AMP. GTP + IMP + L-Aspartate <=> GDP + Orthophosphate + N6-(1,2-Dicarboxyethyl)-AMP (R01135, EC 6.3.4.4). Catalysed by adenylosuccinate synthase: KGI96_01320.
(2) N6-(1,2-Dicarboxyethyl)-AMP => AMP. N6-(1,2-Dicarboxyethyl)-AMP <=> Fumarate + AMP (R01083, EC 4.3.2.2). Catalysed by adenylosuccinate lyase: purB (KGI96_02130).
(3) AMP <=> ADP. ATP + AMP <=> 2 ADP (R00127, EC 2.7.4.3). Catalysed by adenylate kinase: adk (KGI96_03065).
(4) ADP <=> ATP. ATP + NDP <=> ADP + Nucleoside triphosphate (R00331, EC 2.7.4.6). Catalysed by nucleoside-diphosphate kinase: ndk.

Reaction sequence 6 (genes listed for only part of it)
(1) AMP => IMP. Reaction R00181. No gene is listed for this step.
(2) IMP => Inosine. IMP + H2O <=> Inosine + Orthophosphate (R01126, EC 3.1.3.5). Catalysed by 5'/3'-nucleotidase: surE (KGI96_07695); 5'-nucleotidase / UDP-sugar diphosphatase: KGI96_06690.
(3) From the substrate of step 1: AMP => Adenosine. AMP + H2O <=> Adenosine + Orthophosphate (R00183, EC 3.1.3.5). Catalysed by 5'/3'-nucleotidase: surE; 5'-nucleotidase / UDP-sugar diphosphatase: KGI96_06690.
(4) Adenosine => Inosine. Adenosine + H2O <=> Inosine + Ammonia (R01560, EC 3.5.4.4). Catalysed by purine-nucleoside/S-methyl-5'-thioadenosine phosphorylase / adenosine deaminase: pgeF (KGI96_05425).
(5) Inosine <=> Hypoxanthine. Inosine + Orthophosphate <=> Hypoxanthine + alpha-D-Ribose 1-phosphate (R01863, EC 2.4.2.1). Catalysed by purine-nucleoside phosphorylase: deoD (KGI96_05300); purine-nucleoside/S-methyl-5'-thioadenosine phosphorylase / adenosine deaminase: pgeF.
(6) Hypoxanthine => Xanthine. Reaction R01768 or R01769. No gene is listed for this step.
(7) Xanthine => Urate. Reaction R02103 or R02107. No gene is listed for this step.

Reaction sequence 7 (genes listed for only part of it)
(1) GMP => Guanosine. GMP + H2O <=> Guanosine + Orthophosphate (R01227, EC 3.1.3.5). Catalysed by 5'/3'-nucleotidase: surE; 5'-nucleotidase / UDP-sugar diphosphatase: KGI96_06690.
(2) Guanosine <=> Guanine. Guanosine + Orthophosphate <=> Guanine + alpha-D-Ribose 1-phosphate (R02147, EC 2.4.2.1). Catalysed by purine-nucleoside phosphorylase: deoD; purine-nucleoside/S-methyl-5'-thioadenosine phosphorylase / adenosine deaminase: pgeF.
(3) Guanine => Xanthine. Reaction R01676. No gene is listed for this step.
(4) Xanthine => Urate. Reaction R02103 or R02107. No gene is listed for this step.

Further reactions
Adenine <=> AMP. AMP + Diphosphate <=> Adenine + 5-Phospho-alpha-D-ribose 1-diphosphate (R00190, EC 2.4.2.7). Catalysed by adenine phosphoribosyltransferase: apt (KGI96_02275).
Hypoxanthine => IMP. IMP + Diphosphate <=> Hypoxanthine + 5-Phospho-alpha-D-ribose 1-diphosphate (R01132, EC 2.4.2.8). Catalysed by hypoxanthine phosphoribosyltransferase: hpt (KGI96_02940).
GMP => IMP. IMP + Ammonia + NADP+ <=> GMP + NADPH + H+ (R01134, EC 1.7.1.7). Catalysed by GMP reductase: KGI96_06140.
dGTP => Deoxyguanosine. dGTP + H2O <=> Deoxyguanosine + Triphosphate (R01856, EC 3.1.5.1). Catalysed by dGTPase: KGI96_06265.
dGMP => Deoxyguanosine. dGMP + H2O <=> Deoxyguanosine + Orthophosphate (R01968, EC 3.1.3.5). Catalysed by 5'/3'-nucleotidase: surE; 5'-nucleotidase / UDP-sugar diphosphatase: KGI96_06690.
Deoxyguanosine <=> Guanine. Deoxyguanosine + Orthophosphate <=> Guanine + 2-Deoxy-D-ribose 1-phosphate (R01969, EC 2.4.2.1). Catalysed by purine-nucleoside phosphorylase: deoD.
Guanine => GMP. GMP + Diphosphate <=> Guanine + 5-Phospho-alpha-D-ribose 1-diphosphate (R01229, EC 2.4.2.22, 2.4.2.8). Catalysed by hypoxanthine phosphoribosyltransferase: hpt; xanthine phosphoribosyltransferase: gpt (KGI96_03875).
dGMP <=> dGDP. ATP + dGMP <=> ADP + dGDP (R02090, EC 2.7.4.8). Catalysed by guanylate kinase: gmk.
Uracil => UMP. UMP + Diphosphate <=> Uracil + 5-Phospho-alpha-D-ribose 1-diphosphate (R00966, EC 2.4.2.9). Catalysed by uracil phosphoribosyltransferase: upp (KGI96_11010).
UMP => Uridine. UMP + H2O <=> Uridine + Orthophosphate (R00963, EC 3.1.3.5, 3.1.3.-). Catalysed by 5'/3'-nucleotidase: surE; pyrimidine 5'-nucleotidase: yjjG (KGI96_03900); 5'-nucleotidase / UDP-sugar diphosphatase: KGI96_06690.
Uridine => UMP. ATP + Uridine <=> ADP + UMP (R00964, EC 2.7.1.48). Catalysed by uridine kinase: udk (KGI96_06615).
Uridine => UMP. GTP + Uridine <=> GDP + UMP (R00968, EC 2.7.1.48). Catalysed by uridine kinase: udk.
Uridine <=> Uracil. Uridine + Orthophosphate <=> Uracil + alpha-D-Ribose 1-phosphate (R01876, EC 2.4.2.3). Catalysed by uridine phosphorylase: udp (KGI96_10475).
CMP => Cytidine. CMP + H2O <=> Cytidine + Orthophosphate (R00511, EC 3.1.3.5, 3.1.3.-). Catalysed by 5'/3'-nucleotidase: surE; pyrimidine 5'-nucleotidase: yjjG; 5'-nucleotidase / UDP-sugar diphosphatase: KGI96_06690.
Cytidine => CMP. ATP + Cytidine <=> ADP + CMP (R00513, EC 2.7.1.48). Catalysed by uridine kinase: udk.
CMP <=> CDP. ATP + CMP <=> ADP + CDP (R00512, EC 2.7.4.25). Catalysed by CMP/dCMP kinase: cmk (KGI96_02900).
Cytidine => CMP. GTP + Cytidine <=> GDP + CMP (R00517, EC 2.7.1.48). Catalysed by uridine kinase: udk.
Cytidine => Uridine. Cytidine + H2O <=> Uridine + Ammonia (R01878, EC 3.5.4.5). Catalysed by cytidine deaminase: cdd (KGI96_00145).
dCMP => dUMP. dCMP + H2O <=> dUMP + Ammonia (R01663, EC 3.5.4.12). Catalysed by dCMP deaminase: KGI96_09770.
dUMP => dUDP. ATP + dUMP <=> ADP + dUDP (R02098, EC 2.7.4.9). Catalysed by dTMP kinase: KGI96_10840.
dUMP => Deoxyuridine. dUMP + H2O <=> Deoxyuridine + Orthophosphate (R02102, EC 3.1.3.5, 3.1.3.-). Catalysed by 5'/3'-nucleotidase: surE; pyrimidine 5'-nucleotidase: yjjG; 5'-nucleotidase / UDP-sugar diphosphatase: KGI96_06690.
Deoxyuridine => dUMP. ATP + Deoxyuridine <=> ADP + dUMP (R02099, EC 2.7.1.21). Catalysed by thymidine kinase: KGI96_01880.
dCMP => Deoxycytidine. dCMP + H2O <=> Deoxycytidine + Orthophosphate (R01664, EC 3.1.3.5, 3.1.3.-). Catalysed by 5'/3'-nucleotidase: surE; pyrimidine 5'-nucleotidase: yjjG; 5'-nucleotidase / UDP-sugar diphosphatase: KGI96_06690.
dCMP <=> dCDP. ATP + dCMP <=> ADP + dCDP (R01665, EC 2.7.4.25). Catalysed by CMP/dCMP kinase: cmk.
Deoxycytidine => Deoxyuridine. Deoxycytidine + H2O <=> Deoxyuridine + Ammonia (R02485, EC 3.5.4.5). Catalysed by cytidine deaminase: cdd.
dCTP => dUTP. dCTP + H2O <=> dUTP + Ammonia (R02325, EC 3.5.4.13). Catalysed by dCTP deaminase: KGI96_04315.
dTMP => Thymidine. dTMP + H2O <=> Thymidine + Orthophosphate (R01569, EC 3.1.3.5, 3.1.3.-). Catalysed by 5'/3'-nucleotidase: surE; pyrimidine 5'-nucleotidase: yjjG; 5'-nucleotidase / UDP-sugar diphosphatase: KGI96_06690.
Thymidine => dTMP. ATP + Thymidine <=> ADP + dTMP (R01567, EC 2.7.1.21). Catalysed by thymidine kinase: KGI96_01880.
dTTP => dTMP. dTTP + H2O <=> dTMP + Diphosphate (R11323, EC 3.6.1.9). Catalysed by nucleoside triphosphate diphosphatase: mazG (KGI96_04265).
Adenosine <=> Adenine. Adenosine + Orthophosphate <=> Adenine + alpha-D-Ribose 1-phosphate (R01561, EC 2.4.2.1). Catalysed by purine-nucleoside phosphorylase: deoD; purine-nucleoside/S-methyl-5'-thioadenosine phosphorylase / adenosine deaminase: pgeF.
Xanthine => Xanthosine 5'-phosphate. Xanthosine 5'-phosphate + Diphosphate <=> Xanthine + 5-Phospho-alpha-D-ribose 1-diphosphate (R02142, EC 2.4.2.22, 2.4.2.8). Catalysed by hypoxanthine phosphoribosyltransferase: hpt; xanthine phosphoribosyltransferase: gpt.
Xanthosine 5'-phosphate => Xanthosine. Xanthosine 5'-phosphate + H2O <=> Xanthosine + Orthophosphate (R02719, EC 3.1.3.5). Catalysed by 5'/3'-nucleotidase: surE; 5'-nucleotidase / UDP-sugar diphosphatase: KGI96_06690.
Xanthosine <=> Xanthine. Xanthosine + Orthophosphate <=> Xanthine + alpha-D-Ribose 1-phosphate (R02297, EC 2.4.2.1). Catalysed by purine-nucleoside phosphorylase: deoD.
ATP => AMP. ATP + H2O <=> AMP + Diphosphate (R00087, EC 3.6.1.9). Catalysed by nucleoside triphosphate diphosphatase: mazG.
ATP => dATP. ATP + Formate <=> dATP + CO2 + H2O (R11634, EC 1.1.98.6). Catalysed by ribonucleoside-triphosphate reductase (formate): nrdD (KGI96_09215).
GTP => GMP. GTP + H2O <=> GMP + Diphosphate (R00426, EC 3.6.1.9). Catalysed by nucleoside triphosphate diphosphatase: mazG.
GTP => dGTP. GTP + Formate <=> dGTP + CO2 + H2O (R11633, EC 1.1.98.6). Catalysed by ribonucleoside-triphosphate reductase (formate): nrdD.
UTP => UMP. UTP + H2O <=> UMP + Diphosphate (R00662, EC 3.6.1.9). Catalysed by nucleoside triphosphate diphosphatase: mazG.
UTP => dUTP. UTP + Formate <=> dUTP + CO2 + H2O (R11635, EC 1.1.98.6). Catalysed by ribonucleoside-triphosphate reductase (formate): nrdD.
CTP => CMP. CTP + H2O <=> CMP + Diphosphate (R00515, EC 3.6.1.9). Catalysed by nucleoside triphosphate diphosphatase: mazG.
CTP => dCTP. CTP + Formate <=> dCTP + CO2 + H2O (R11636, EC 1.1.98.6). Catalysed by ribonucleoside-triphosphate reductase (formate): nrdD.
XTP => Xanthosine 5'-phosphate. XTP + H2O <=> Xanthosine 5'-phosphate + Diphosphate (R02720, EC 3.6.1.66). Catalysed by XTP/dITP diphosphohydrolase: rdgB (KGI96_03945).
dIDP <=> dITP. ATP + dIDP <=> ADP + dITP (R03530, EC 2.7.4.6). Catalysed by nucleoside-diphosphate kinase: ndk.
dITP => 2'-Deoxyinosine 5'-phosphate. dITP + H2O <=> 2'-Deoxyinosine 5'-phosphate + Diphosphate (R03531, EC 3.6.1.66). Catalysed by XTP/dITP diphosphohydrolase: rdgB.
2'-Deoxyinosine 5'-phosphate => Deoxyinosine. 2'-Deoxyinosine 5'-phosphate + H2O <=> Deoxyinosine + Orthophosphate (R12958, EC 3.1.3.5). Catalysed by 5'/3'-nucleotidase: surE; 5'-nucleotidase / UDP-sugar diphosphatase: KGI96_06690.
Deoxyinosine <=> Hypoxanthine. Deoxyinosine + Orthophosphate <=> Hypoxanthine + 2-Deoxy-D-ribose 1-phosphate (R02748, EC 2.4.2.1). Catalysed by purine-nucleoside phosphorylase: deoD.
IDP <=> ITP. ATP + IDP <=> ADP + ITP (R00722, EC 2.7.4.6). Catalysed by nucleoside-diphosphate kinase: ndk.
dAMP <=> dADP. ATP + dAMP <=> ADP + dADP (R01547, EC 2.7.4.3). Catalysed by adenylate kinase: adk.
dAMP => Deoxyadenosine. dAMP + H2O <=> Deoxyadenosine + Orthophosphate (R02088, EC 3.1.3.5). Catalysed by 5'/3'-nucleotidase: surE; 5'-nucleotidase / UDP-sugar diphosphatase: KGI96_06690.
Deoxyadenosine <=> Adenine. Deoxyadenosine + Orthophosphate <=> Adenine + 2-Deoxy-D-ribose 1-phosphate (R02557, EC 2.4.2.1). Catalysed by purine-nucleoside phosphorylase: deoD.

Name of this pathway: Nucleotide metabolism - Phocoenobacter atlanticus
KEGG pathway patl01232
Class: Pathway map

Modules complete in this genome
Adenine ribonucleotide biosynthesis, IMP => ADP,ATP (M00049)
Guanine ribonucleotide biosynthesis, IMP => GDP,GTP (M00050)
Pyrimidine ribonucleotide biosynthesis, UMP => UDP/UTP,CDP/CTP (M00052)
Deoxyribonucleotide biosynthesis, ADP/GDP/CDP/UDP => dATP/dGTP/dCTP/dUTP (M00053)
Pyrimidine deoxyribonucleotide biosynthesis, UDP => dTTP (M00938)
